One subsystem of Pseudomonas_aeruginosa_T52373_SEED_model (liaochen1988/Source_code_for_Pseudomonas_Metabolomics_Paper), a genome-scale metabolic model of Pseudomonas aeruginosa: 4 reactions and 6 genes.
The model file names no subsystems; reactions are grouped by the subsystem or pathway that their identifiers have in BiGG, VMH, KEGG or MetaCyc, so a group may be only a fragment of its pathway.

- H2O + NAD + Geranial ⇌ NADH + 2 H+ + Geranic acid in the cytosol_0. rxn07875 (EC 1.2.1.-, 1.2.1.86), encoded by fig|287.6632.peg.1885.
- H2O + NAD + (R)-(+)-Citronellal ⇌ NADH + 2 H+ + Citronellate in the cytosol_0. rxn07876 (EC 1.2.1.-), encoded by fig|287.6632.peg.1885.
- H2O + NAD + (S)-(-)-Citronellal ⇌ NADH + 2 H+ + Citronellate in the cytosol_0. rxn07885 (EC 1.2.1.-), encoded by fig|287.6632.peg.1885.
- NAD + 3-Hydroxy-5-methylhex-4-enoyl-CoA ⇌ NADH + H+ + 5-Methyl-3-oxo-4-hexenoyl-CoA in the cytosol_0. 3-hydroxy-5-methylhex-4-enoyl-CoA:NAD+ oxidoreductase (EC 1.1.1.35), encoded by fig|287.6632.peg.5526 or fig|287.6632.peg.3429 or fig|287.6632.peg.2522 or fig|287.6632.peg.3543 or fig|287.6632.peg.1992.

Subsystem: Geraniol degradation